Cardiolipin Biosynthesis CL(i-14:0/i-16:0/i-18:0/a-13:0)[rac] (SMP0447954)

Organism: Homo sapiens
Category: Metabolite Pathway / Metabolic

Description
Cardiolipin (CL) is an important component of the inner mitochondrial membrane where it constitutes about 20% of the total lipid composition. It is essential for the optimal function of numerous enzymes that are involved in mitochondrial energy metabolism (Wikipedia). Cardiolipin biosynthesis occurs mainly in the mitochondria, but there also exists an alternative synthesis route for CDP-diacylglycerol that takes place in the endoplasmic reticulum. This second route may supplement this pathway. All membrane-localized enzymes are coloured dark green in the image. First, dihydroxyacetone phosphate (or glycerone phosphate) from glycolysis is used by the cytosolic enzyme glycerol-3-phosphate dehydrogenase [NAD(+)] to synthesize sn-glycerol 3-phosphate. Second, the mitochondrial outer membrane enzyme glycerol-3-phosphate acyltransferase esterifies an acyl-group to the sn-1 position of sn-glycerol 3-phosphate to form 1-acyl-sn-glycerol 3-phosphate (lysophosphatidic acid or LPA). Third, the enzyme 1-acyl-sn-glycerol-3-phosphate acyltransferase converts LPA into phosphatidic acid (PA or 1,2-diacyl-sn-glycerol 3-phosphate) by esterifying an acyl-group to the sn-2 position of the glycerol backbone. PA is then transferred to the inner mitochondrial membrane to continue cardiolipin synthesis. Fourth, magnesium-dependent phosphatidate cytidylyltransferase catalyzes the conversion of PA into CDP-diacylglycerol. Fifth, CDP-diacylglycerol--glycerol-3-phosphate 3-phosphatidyltransferase synthesizes phosphatidylglycerophosphate (PGP). Sixth, phosphatidylglycerophosphatase and protein-tyrosine phosphatase dephosphorylates PGP to form phosphatidylglycerol (PG). Last, cardiolipin synthase catalyzes the synthesis of cardiolipin by transferring a phosphatidyl group from a second CDP-diacylglycerol to PG. It requires a divalent metal cation cofactor.

References
PMID 16678169, PMID 21173190, PMID 22409430, PMID 18238778, PMID 16460752, PMID 24549054, PMID 7772607, PMID 14702039, PMID 17974005